Transport, Extracellular in Escherichia coli str. K-12 substr. MG1655
Subsystem of Escherichia coli str. K-12 substr. MG1655 (cnapy-org/metabolic-pathway-maps), a genome-scale metabolic model of Escherichia coli str. K-12 substr. MG1655. It holds 165 reactions and 180 genes.

1. S-Propane-1,2-diol facilitated transport
   (S)-Propane-1,2-diol [extracellular space] ⇌ (S)-Propane-1,2-diol [cytosol]

2. 4 aminobutyrate reversible transport in via proton symport
   4-Aminobutanoate [extracellular space] + H+ [extracellular space] → 4-Aminobutanoate [cytosol] + H+ [cytosol]
   Genes: gabP [b2663]

3. Acetaldehyde reversible transport
   Acetaldehyde [extracellular space] ⇌ Acetaldehyde [cytosol]

4. N-Acetyl-D-glucosamine transport via PEP:Pyr PTS
   N-Acetyl-D-glucosamine [extracellular space] + Phosphoenolpyruvate [cytosol] → N-Acetyl-D-glucosamine 6-phosphate [cytosol] + Pyruvate [cytosol]
   Genes: (ptsH [b2415] and nagE [b0679] and ptsI [b2416]) or (ptsH [b2415] and crr [b2417] and ptsG [b1101] and ptsI [b2416])

5. Pyruvate transport in via proton symport
   H+ [extracellular space] + Pyruvate [extracellular space] ⇌ H+ [cytosol] + Pyruvate [cytosol]

6. N acetyl D mannosamine transport via PTS
   N-Acetyl-D-mannosamine [extracellular space] + Phosphoenolpyruvate [cytosol] → N-Acetyl-D-mannosamine 6-phosphate [cytosol] + Pyruvate [cytosol]
   Genes: ptsH [b2415] and manY [b1818] and manX [b1817] and manZ [b1819] and ptsI [b2416]

7. N-acetylneuraminate proton symport
   N-Acetylneuraminate [extracellular space] + H+ [extracellular space] → N-Acetylneuraminate [cytosol] + H+ [cytosol]
   Genes: nanT [b3224]

8. Acetate reversible transport via proton symport
   Acetate [extracellular space] + H+ [extracellular space] ⇌ Acetate [cytosol] + H+ [cytosol]

9. Adenine transport in via proton symport
   Adenine [extracellular space] + H+ [extracellular space] ⇌ Adenine [cytosol] + H+ [cytosol]
   Genes: xanP [b3654]

10. Adenosine transport in via proton symport
   Adenosine [extracellular space] + H+ [extracellular space] → Adenosine [cytosol] + H+ [cytosol]
   Genes: nupG [b2964] or nupC [b2393]

11. Adenosine transport in via proton symport
   Adenosine [extracellular space] + H+ [extracellular space] ⇌ Adenosine [cytosol] + H+ [cytosol]
   Genes: xapB [b2406]

12. 2 oxoglutarate reversible transport via symport
   2-Oxoglutarate [extracellular space] + H+ [extracellular space] ⇌ 2-Oxoglutarate [cytosol] + H+ [cytosol]
   Genes: kgtP [b2587]

13. L-alanine transport via ABC system
   L-Alanine [extracellular space] + ATP [cytosol] + H2O [cytosol] → ADP [cytosol] + L-Alanine [cytosol] + H+ [cytosol] + Phosphate [cytosol]
   Genes: livJ [b3460] and livG [b3455] and livF [b3454] and livH [b3457] and livM [b3456]

14. L-arabinose transport via ABC system, EC 3.6.3.17
   L-Arabinose [extracellular space] + ATP [cytosol] + H2O [cytosol] → ADP [cytosol] + L-Arabinose [cytosol] + H+ [cytosol] + Phosphate [cytosol]
   Genes: araG [b1900] and araF [b1901] and araH [b1899] and araH [b1898]

15. L-arabinose transport via proton symport
   L-Arabinose [extracellular space] + H+ [extracellular space] ⇌ L-Arabinose [cytosol] + H+ [cytosol]
   Genes: araE [b2841]

16. L arginine transport via ABC system, EC 3.6.3.21
   L-Arginine [extracellular space] + ATP [cytosol] + H2O [cytosol] → ADP [cytosol] + L-Arginine [cytosol] + H+ [cytosol] + Phosphate [cytosol]
   Genes: (hisP [b2306] and argT [b2310] and hisM [b2307] and hisQ [b2308]) or (artP [b0864] and artJ [b0860] and artM [b0861] and artQ [b0862])

17. L-asparagine transport via ABC system
   L-Asparagine [extracellular space] + ATP [cytosol] + H2O [cytosol] → ADP [cytosol] + L-Asparagine [cytosol] + H+ [cytosol] + Phosphate [cytosol]

18. L asparagine reversible transport via proton symport
   L-Asparagine [extracellular space] + H+ [extracellular space] ⇌ L-Asparagine [cytosol] + H+ [cytosol]

19. L-aspartate transport via ABC system, EC 3.6.3.21
   L-Aspartate [extracellular space] + ATP [cytosol] + H2O [cytosol] → ADP [cytosol] + L-Aspartate [cytosol] + H+ [cytosol] + Phosphate [cytosol]
   Genes: gltK [b0653] and gltI [b0655] and gltJ [b0654] and gltL [b0652]

20. L aspartate reversible transport via proton symport
   L-Aspartate [extracellular space] + H+ [extracellular space] → L-Aspartate [cytosol] + H+ [cytosol]
   Genes: gltP [b4077]

21. Aspartate transport via proton symport 2 H
   L-Aspartate [extracellular space] + 2 H+ [extracellular space] → L-Aspartate [cytosol] + 2 H+ [cytosol]
   Genes: dctA [b3528]

22. L asparate transport via proton symport 3 H
   L-Aspartate [extracellular space] + 3 H+ [extracellular space] → L-Aspartate [cytosol] + 3 H+ [cytosol]
   Genes: dcuA [b4138] or dcuB [b4123]

23. LysineCadaverine antiporter
   1,5-Diaminopentane [cytosol] + H+ [extracellular space] + L-Lysine [extracellular space] → 1,5-Diaminopentane [extracellular space] + H+ [cytosol] + L-Lysine [cytosol]
   Genes: cadB [b4132]

24. L lysine reversible transport via proton symport
   H+ [extracellular space] + L-Lysine [extracellular space] ⇌ H+ [cytosol] + L-Lysine [cytosol]
   Genes: lysP [b2156]

25. Cob 1 alamin transport via ABC system, EC 3.6.3.33
   ATP [cytosol] + Cob(I)alamin [extracellular space] + H2O [cytosol] → ADP [cytosol] + Cob(I)alamin [cytosol] + H+ [cytosol] + Phosphate [cytosol]
   Genes: btuD [b1709] and btuB [b3966] and btuC [b1711] and btuF [b0158]

26. Choline transport via proton symport
   Choline [extracellular space] + H+ [extracellular space] ⇌ Choline [cytosol] + H+ [cytosol]
   Genes: betT [b0314] or yeaV [b1801]

27. CO2 transporter via diffusion
   CO2 [extracellular space] ⇌ CO2 [cytosol]

28. Carnitinebutyrobetaine antiporter
   L-Carnitine [extracellular space] + Gamma-butyrobetaine [cytosol] → L-Carnitine [cytosol] + Gamma-butyrobetaine [extracellular space]
   Genes: caiT [b0040]

29. Cytosine transport in via proton symport
   Cytosine [extracellular space] + H+ [extracellular space] → Cytosine [cytosol] + H+ [cytosol]
   Genes: codB [b0336]

30. L-cysteine transport via ABC system, EC 3.6.3.21
   ATP [cytosol] + L-Cysteine [extracellular space] + H2O [cytosol] → ADP [cytosol] + L-Cysteine [cytosol] + H+ [cytosol] + Phosphate [cytosol]

31. Cytidine transport in via proton symport
   Cytidine [extracellular space] + H+ [extracellular space] → Cytidine [cytosol] + H+ [cytosol]
   Genes: nupG [b2964] or nupC [b2393]

32. Cytidine transport in via proton symport
   Cytidine [extracellular space] + H+ [extracellular space] ⇌ Cytidine [cytosol] + H+ [cytosol]
   Genes: xapB [b2406]

33. Deoxyadenosine transport in via proton symport
   Deoxyadenosine [extracellular space] + H+ [extracellular space] → Deoxyadenosine [cytosol] + H+ [cytosol]
   Genes: nupG [b2964] or nupC [b2393]

34. D-alanine transport via proton symport
   D-Alanine [extracellular space] + H+ [extracellular space] ⇌ D-Alanine [cytosol] + H+ [cytosol]
   Genes: cycA [b4208]

35. M diaminopimelic acid ABC transport
   Meso-2,6-Diaminoheptanedioate [extracellular space] + ATP [cytosol] + H2O [cytosol] → Meso-2,6-Diaminoheptanedioate [cytosol] + ADP [cytosol] + H+ [cytosol] + Phosphate [cytosol]

36. Deoxycytidine transport in via proton symport
   Deoxycytidine [extracellular space] + H+ [extracellular space] → Deoxycytidine [cytosol] + H+ [cytosol]
   Genes: nupG [b2964] or nupC [b2393]

37. 2 dehydro 3 deoxy D gluconate transport via proton symport reversible
   2-Dehydro-3-deoxy-D-gluconate [extracellular space] + H+ [extracellular space] ⇌ 2-Dehydro-3-deoxy-D-gluconate [cytosol] + H+ [cytosol]
   Genes: kdgT [b3909]

38. Deoxyguanosine transport in via proton symport
   Deoxyguanosine [extracellular space] + H+ [extracellular space] → Deoxyguanosine [cytosol] + H+ [cytosol]
   Genes: nupG [b2964]

39. Dihydroxyacetone transport via facilitated diffusion
   Dihydroxyacetone [extracellular space] ⇌ Dihydroxyacetone [cytosol]

40. Deoxyinosine transport in via proton symport
   Deoxyinosine [extracellular space] + H+ [extracellular space] → Deoxyinosine [cytosol] + H+ [cytosol]
   Genes: nupG [b2964]

41. D-serine transport via proton symport
   H+ [extracellular space] + D-Serine [extracellular space] ⇌ H+ [cytosol] + D-Serine [cytosol]
   Genes: cycA [b4208]

42. Deoxyuridine transport in via proton symport
   Deoxyuridine [extracellular space] + H+ [extracellular space] → Deoxyuridine [cytosol] + H+ [cytosol]
   Genes: nupG [b2964] or nupC [b2393]

43. D lactate transport via proton symport
   H+ [extracellular space] + D-Lactate [extracellular space] ⇌ H+ [cytosol] + D-Lactate [cytosol]
   Genes: lldP [b3603] or glcA [b2975]

44. Ethanol reversible transport via proton symport
   Ethanol [extracellular space] + H+ [extracellular space] ⇌ Ethanol [cytosol] + H+ [cytosol]

45. Iron (II) transport via ABC system
   ATP [cytosol] + Fe2+ [extracellular space] + H2O [cytosol] → ADP [cytosol] + Fe2+ [cytosol] + H+ [cytosol] + Phosphate [cytosol]
   Genes: feoB [b3409]

46. Formate transport via diffusion
   Formate [extracellular space] ⇌ Formate [cytosol]
   Genes: focA [b0904] or focB [b2492]

47. D-fructose transport via PEP:Pyr PTS
   D-Fructose [extracellular space] + Phosphoenolpyruvate [cytosol] → D-Fructose 1-phosphate [cytosol] + Pyruvate [cytosol]
   Genes: ptsH [b2415] and fruA [b2167] and fruB [b2169] and ptsI [b2416]

48. Fructose transport via PEPPyr PTS f6p generating
   D-Fructose [extracellular space] + Phosphoenolpyruvate [cytosol] → D-Fructose 6-phosphate [cytosol] + Pyruvate [cytosol]
   Genes: ptsH [b2415] and manY [b1818] and manX [b1817] and manZ [b1819] and ptsI [b2416]

49. Fucose 1 phosphate transport via phosphate antiport
   L Fucose 1 phosphate [extracellular space] + 2 Phosphate [cytosol] → L Fucose 1 phosphate [cytosol] + 2 Phosphate [extracellular space]
   Genes: uhpT [b3666]

50. L fucose transport via proton symport
   L-Fucose [extracellular space] + H+ [extracellular space] ⇌ L-Fucose [cytosol] + H+ [cytosol]
   Genes: fucP [b2801]

51. Fumarate transport via proton symport 2 H
   Fumarate [extracellular space] + 2 H+ [extracellular space] → Fumarate [cytosol] + 2 H+ [cytosol]
   Genes: dctA [b3528]

52. Succinate:fumarate antiporter
   Fumarate [extracellular space] + Succinate [cytosol] ⇌ Fumarate [cytosol] + Succinate [extracellular space]
   Genes: dcuB [b4123] or dcuA [b4138] or dcuC [b0621]

53. Succinate transport via proton symport 2 H
   2 H+ [extracellular space] + Succinate [extracellular space] → 2 H+ [cytosol] + Succinate [cytosol]
   Genes: dctA [b3528]

54. Citrate transport via succinate antiport
   Citrate [extracellular space] + Succinate [cytosol] → Citrate [cytosol] + Succinate [extracellular space]
   Genes: citT [b0612]

55. Succintate transport via proton symport 3 H
   3 H+ [extracellular space] + Succinate [extracellular space] → 3 H+ [cytosol] + Succinate [cytosol]
   Genes: dcuA [b4138] or dcuB [b4123]

56. Succinate efflux via proton symport
   H+ [cytosol] + Succinate [cytosol] → H+ [extracellular space] + Succinate [extracellular space]
   Genes: dcuC [b0621]

57. Fumarate transport via proton symport 3 H
   Fumarate [extracellular space] + 3 H+ [extracellular space] → Fumarate [cytosol] + 3 H+ [cytosol]
   Genes: dcuB [b4123] or dcuA [b4138] or dcuC [b0621]

58. Glucose 6 phosphate transport via phosphate antiport
   D-Glucose 6-phosphate [extracellular space] + 2 Phosphate [cytosol] → D-Glucose 6-phosphate [cytosol] + 2 Phosphate [extracellular space]
   Genes: uhpT [b3666]

59. D galactonate transport via proton symport reversible
   D-Galactonate [extracellular space] + H+ [extracellular space] ⇌ D-Galactonate [cytosol] + H+ [cytosol]
   Genes: dgoT [b3691]

60. Galactitol transport via PEP:Pyr PTS
   Galactitol [extracellular space] + Phosphoenolpyruvate [cytosol] → Galactitol 1-phosphate [cytosol] + Pyruvate [cytosol]
   Genes: ptsH [b2415] and gatB [b2093] and gatA [b2094] and gatC [b2092] and ptsI [b2416]

61. D galacturonate transport via proton symport reversible
   D-Galacturonate [extracellular space] + H+ [extracellular space] ⇌ D-Galacturonate [cytosol] + H+ [cytosol]
   Genes: exuT [b3093]

62. D galactose transport via ABC system, EC 3.6.3.17
   ATP [cytosol] + D-Galactose [extracellular space] + H2O [cytosol] → ADP [cytosol] + D-Galactose [cytosol] + H+ [cytosol] + Phosphate [cytosol]
   Genes: mglB [b2150] and mglA [b2149] and mglC [b2148]

63. D galactose transport in via proton symport
   D-Galactose [extracellular space] + H+ [extracellular space] → D-Galactose [cytosol] + H+ [cytosol]
   Genes: galP [b2943]

64. D glucosamine transport via PEPPyr PTS
   D-Glucosamine [extracellular space] + Phosphoenolpyruvate [cytosol] → D-Glucosamine 6-phosphate [cytosol] + Pyruvate [cytosol]
   Genes: ptsH [b2415] and manY [b1818] and manX [b1817] and manZ [b1819] and ptsI [b2416]

65. D-gluconate transport via proton symport, reversible
   D-Gluconate [extracellular space] + H+ [extracellular space] ⇌ D-Gluconate [cytosol] + H+ [cytosol]
   Genes: gntP [b4321] or idnT [b4265] or gntT [b3415]

66. D glucuronate transport via proton symport reversible
   D-Glucuronate [extracellular space] + H+ [extracellular space] ⇌ D-Glucuronate [cytosol] + H+ [cytosol]
   Genes: exuT [b3093] or kdgT [b3909]

67. D-glucose transport via PEP:Pyr PTS
   D-Glucose [extracellular space] + Phosphoenolpyruvate [cytosol] → D-Glucose 6-phosphate [cytosol] + Pyruvate [cytosol]
   Genes: (ptsH [b2415] and crr [b2417] and malX [b1621] and ptsI [b2416]) or (ptsH [b2415] and crr [b2417] and ptsG [b1101] and ptsI [b2416]) or (ptsH [b2415] and manY [b1818] and manX [b1817] and manZ [b1819] and ptsI [b2416])

68. D-glucose transport in via proton symport
   D-Glucose [extracellular space] + H+ [extracellular space] → D-Glucose [cytosol] + H+ [cytosol]
   Genes: galP [b2943]

69. L-glutamine transport via ABC system, EC 3.6.3.21
   ATP [cytosol] + L-Glutamine [extracellular space] + H2O [cytosol] → ADP [cytosol] + L-Glutamine [cytosol] + H+ [cytosol] + Phosphate [cytosol]
   Genes: glnP [b0810] and glnH [b0811] and glnQ [b0809]

70. L-glutamate transport via ABC system, EC 3.6.3.21
   ATP [cytosol] + L-Glutamate [extracellular space] + H2O [cytosol] → ADP [cytosol] + L-Glutamate [cytosol] + H+ [cytosol] + Phosphate [cytosol]
   Genes: gltK [b0653] and gltI [b0655] and gltJ [b0654] and gltL [b0652]

71. L glutamate transport via proton symport reversible
   L-Glutamate [extracellular space] + H+ [extracellular space] ⇌ L-Glutamate [cytosol] + H+ [cytosol]
   Genes: gltP [b4077]

72. Naglutamate symport
   L-Glutamate [extracellular space] + Sodium [extracellular space] → L-Glutamate [cytosol] + Sodium [cytosol]
   Genes: gltS [b3653]

73. Glyceraldehyde facilitated diffusion
   D-Glyceraldehyde [extracellular space] ⇌ D-Glyceraldehyde [cytosol]
   Genes: glpF [b3927]

74. Sn-Glycerol 3-phosphate transport via ABC system, EC 3.6.3.20
   ATP [cytosol] + Glycerol 3-phosphate [extracellular space] + H2O [cytosol] → ADP [cytosol] + Glycerol 3-phosphate [cytosol] + H+ [cytosol] + Phosphate [cytosol]
   Genes: ugpC [b3450] and ugpA [b3452] and ugpB [b3453] and ugpE [b3451]

75. Glycerol-3-phosphate : phosphate antiporter
   Glycerol 3-phosphate [extracellular space] + Phosphate [cytosol] → Glycerol 3-phosphate [cytosol] + Phosphate [extracellular space]
   Genes: glpT [b2240]

76. Glycolate transport via proton symport reversible
   Glycolate [extracellular space] + H+ [extracellular space] ⇌ Glycolate [cytosol] + H+ [cytosol]
   Genes: lldP [b3603] or glcA [b2975]

77. Glycerol transport via channel
   Glycerol [cytosol] ⇌ Glycerol [extracellular space]
   Genes: glpF [b3927]

78. Glycine reversible transport via proton symport
   Glycine [extracellular space] + H+ [extracellular space] ⇌ Glycine [cytosol] + H+ [cytosol]
   Genes: yeaV [b1801] or cycA [b4208] or yaaJ [b0007]

79. Guanosine transport in via proton symport
   Guanosine [extracellular space] + H+ [extracellular space] → Guanosine [cytosol] + H+ [cytosol]
   Genes: nupG [b2964]

80. Guanine transport
   Guanine [extracellular space] ⇌ Guanine [cytosol]

81. H2O transport via diffusion
   H2O [extracellular space] ⇌ H2O [cytosol]

82. Hexadecanoate transport via proton symport
   H+ [extracellular space] + Hexadecanoate (n-C16:0) [extracellular space] → H+ [cytosol] + Hexadecanoate (n-C16:0) [cytosol]
   Genes: fadL [b2344]

83. L-histidine transport via ABC system, EC 3.6.3.21
   ATP [cytosol] + H2O [cytosol] + L-Histidine [extracellular space] → ADP [cytosol] + H+ [cytosol] + L-Histidine [cytosol] + Phosphate [cytosol]
   Genes: hisP [b2306] and hisJ [b2309] and hisM [b2307] and hisQ [b2308]

84. L histidine reversible transport via proton symport
   H+ [extracellular space] + L-Histidine [extracellular space] ⇌ H+ [cytosol] + L-Histidine [cytosol]
   Genes: aroP [b0112]

85. Hypoxanthine transport
   Hypoxanthine [extracellular space] ⇌ Hypoxanthine [cytosol]

86. L idonate transport via proton symport reversible, EC 3.6.3
   H+ [extracellular space] + L-Idonate [extracellular space] ⇌ H+ [cytosol] + L-Idonate [cytosol]
   Genes: idnT [b4265]

87. L-isoleucine transport via ABC system
   ATP [cytosol] + H2O [cytosol] + L-Isoleucine [extracellular space] → ADP [cytosol] + H+ [cytosol] + L-Isoleucine [cytosol] + Phosphate [cytosol]
   Genes: livJ [b3460] and livG [b3455] and livF [b3454] and livH [b3457] and livM [b3456]

88. L isoleucine reversible transport via proton symport
   H+ [extracellular space] + L-Isoleucine [extracellular space] ⇌ H+ [cytosol] + L-Isoleucine [cytosol]
   Genes: brnQ [b0401]

89. Indole transport via proton symport reversible
   H+ [extracellular space] + Indole [extracellular space] ⇌ H+ [cytosol] + Indole [cytosol]
   Genes: mtr [b3161]

90. Inosine transport in via proton symport
   H+ [extracellular space] + Inosine [extracellular space] → H+ [cytosol] + Inosine [cytosol]
   Genes: nupG [b2964]

91. Inosine transport in via proton symport
   H+ [extracellular space] + Inosine [extracellular space] ⇌ H+ [cytosol] + Inosine [cytosol]
   Genes: xapB [b2406]

92. Potassium ABC transporter, EC 3.6.3.10, 3.6.3.12
   ATP [cytosol] + H2O [cytosol] + Potassium [extracellular space] → ADP [cytosol] + H+ [cytosol] + Potassium [cytosol] + Phosphate [cytosol]
   Genes: kdpB [b0697] and kdpC [b0696] and kdpA [b0698]

93. Potassium reversible transport via proton symport
   H+ [extracellular space] + Potassium [extracellular space] ⇌ H+ [cytosol] + Potassium [cytosol]
   Genes: trkG [b1363] or trkH [b3849]

94. Lactose transport via proton symport
   H+ [extracellular space] + Lactose [extracellular space] ⇌ H+ [cytosol] + Lactose [cytosol]
   Genes: lacY [b0343]

95. L-leucine transport via ABC system
   ATP [cytosol] + H2O [cytosol] + L-Leucine [extracellular space] → ADP [cytosol] + H+ [cytosol] + L-Leucine [cytosol] + Phosphate [cytosol]
   Genes: (livJ [b3460] and livG [b3455] and livF [b3454] and livH [b3457] and livM [b3456]) or (livK [b3458] and livG [b3455] and livF [b3454] and livH [b3457] and livM [b3456])

96. L leucine reversible transport via proton symport
   H+ [extracellular space] + L-Leucine [extracellular space] ⇌ H+ [cytosol] + L-Leucine [cytosol]
   Genes: brnQ [b0401]

97. L-lysine transport via ABC system, EC 3.6.3.21
   ATP [cytosol] + H2O [cytosol] + L-Lysine [extracellular space] → ADP [cytosol] + H+ [cytosol] + L-Lysine [cytosol] + Phosphate [cytosol]
   Genes: hisP [b2306] and argT [b2310] and hisM [b2307] and hisQ [b2308]

98. L lactate reversible transport via proton symport
   H+ [extracellular space] + L-Lactate [extracellular space] ⇌ H+ [cytosol] + L-Lactate [cytosol]
   Genes: lldP [b3603] or glcA [b2975]

99. Maltohexaose transport via ABC system
   ATP [cytosol] + H2O [cytosol] + Maltohexaose [extracellular space] → ADP [cytosol] + H+ [cytosol] + Maltohexaose [cytosol] + Phosphate [cytosol]
   Genes: malG [b4032] and malE [b4034] and lamB [b4036] and malF [b4033] and malK [b4035]

100. Maltopentaose transport via ABC system
   ATP [cytosol] + H2O [cytosol] + Maltopentaose [extracellular space] → ADP [cytosol] + H+ [cytosol] + Maltopentaose [cytosol] + Phosphate [cytosol]
   Genes: malG [b4032] and malE [b4034] and lamB [b4036] and malF [b4033] and malK [b4035]

101. Maltotriose transport via ABC system, EC 3.6.3
   ATP [cytosol] + H2O [cytosol] + Maltotriose [extracellular space] → ADP [cytosol] + H+ [cytosol] + Maltotriose [cytosol] + Phosphate [cytosol]
   Genes: malG [b4032] and malE [b4034] and lamB [b4036] and malF [b4033] and malK [b4035]

102. Maltotetraose transport via ABC system, EC 3.6.3
   ATP [cytosol] + H2O [cytosol] + Maltotetraose [extracellular space] → ADP [cytosol] + H+ [cytosol] + Maltotetraose [cytosol] + Phosphate [cytosol]
   Genes: malG [b4032] and malE [b4034] and lamB [b4036] and malF [b4033] and malK [b4035]

103. Maltose transport via ABC system, EC 3.6.3.19
   ATP [cytosol] + H2O [cytosol] + Maltose [extracellular space] → ADP [cytosol] + H+ [cytosol] + Maltose [cytosol] + Phosphate [cytosol]
   Genes: malG [b4032] and malE [b4034] and lamB [b4036] and malF [b4033] and malK [b4035]

104. Maltose transport via PEPPyr PTS
   Maltose [extracellular space] + Phosphoenolpyruvate [cytosol] → Maltose 6'-phosphate [cytosol] + Pyruvate [cytosol]
   Genes: ptsH [b2415] and lamB [b4036] and crr [b2417] and malX [b1621] and ptsI [b2416]

105. Malate transport via proton symport 2 H
   2 H+ [extracellular space] + L-Malate [extracellular space] → 2 H+ [cytosol] + L-Malate [cytosol]
   Genes: dctA [b3528]

106. Malate transport via proton symport 3 H
   3 H+ [extracellular space] + L-Malate [extracellular space] → 3 H+ [cytosol] + L-Malate [cytosol]
   Genes: dcuA [b4138] or dcuB [b4123]

107. Mannose 6 phosphate transport via phosphate antiport
   D-Mannose 6-phosphate [extracellular space] + 2 Phosphate [cytosol] → D-Mannose 6-phosphate [cytosol] + 2 Phosphate [extracellular space]
   Genes: uhpT [b3666]

108. D-mannose transport via PEP:Pyr PTS
   D-Mannose [extracellular space] + Phosphoenolpyruvate [cytosol] → D-Mannose 6-phosphate [cytosol] + Pyruvate [cytosol]
   Genes: ptsH [b2415] and manY [b1818] and manX [b1817] and manZ [b1819] and ptsI [b2416]

109. Melibiose transport in via symport
   H+ [extracellular space] + Melibiose [extracellular space] → H+ [cytosol] + Melibiose [cytosol]
   Genes: melB [b4120]

110. D methionine transport via ABC system
   ATP [cytosol] + H2O [cytosol] + D-Methionine [extracellular space] → ADP [cytosol] + H+ [cytosol] + D-Methionine [cytosol] + Phosphate [cytosol]
   Genes: metN [b0199] and metI [b0198] and metQ [b0197]

111. L-methionine transport via ABC system
   ATP [cytosol] + H2O [cytosol] + L-Methionine [extracellular space] → ADP [cytosol] + H+ [cytosol] + L-Methionine [cytosol] + Phosphate [cytosol]
   Genes: metN [b0199] and metI [b0198] and metQ [b0197]

112. Mannitol transport via PEP:Pyr PTS
   D-Mannitol [extracellular space] + Phosphoenolpyruvate [cytosol] → D-Mannitol 1-phosphate [cytosol] + Pyruvate [cytosol]
   Genes: ptsH [b2415] and mtlA [b3599] and ptsI [b2416]

113. Nicotinic acid transport
   Nicotinate [extracellular space] → Nicotinate [cytosol]

114. Sodium proton antiporter HNA is 11
   H+ [extracellular space] + Sodium [cytosol] ⇌ H+ [cytosol] + Sodium [extracellular space]
   Genes: chaA [b1216]

115. Sodium proton antiporter (H:NA is 1.5)
   3 H+ [extracellular space] + 2 Sodium [cytosol] → 3 H+ [cytosol] + 2 Sodium [extracellular space]
   Genes: nhaB [b1186]

116. Sodium proton antiporter (H:NA is 2)
   2 H+ [extracellular space] + Sodium [cytosol] → 2 H+ [cytosol] + Sodium [extracellular space]
   Genes: nhaA [b0019]

117. Ammonia reversible transport
   Ammonium [extracellular space] ⇌ Ammonium [cytosol]
   Genes: amtB [b0451]

118. NMN permease
   NMN [extracellular space] → NMN [cytosol]
   Genes: pnuC [b0751]

119. NMN transport via NMN glycohydrolase, EC 3.2.2.14
   H2O [cytosol] + NMN [extracellular space] → H+ [cytosol] + Nicotinamide [cytosol] + Alpha-D-Ribose 5-phosphate [cytosol]

120. O2 transport diffusion
   O2 [extracellular space] ⇌ O2 [cytosol]

121. Octadecanoate transport via proton symport
   H+ [extracellular space] + Octadecanoate (n-C18:0) [extracellular space] → H+ [cytosol] + Octadecanoate (n-C18:0) [cytosol]
   Genes: fadL [b2344]

122. L phenylalanine reversible transport via proton symport
   H+ [extracellular space] + L-Phenylalanine [extracellular space] ⇌ H+ [cytosol] + L-Phenylalanine [cytosol]
   Genes: aroP [b0112] or pheP [b0576]

123. Phosphate transport via ABC system, EC 3.6.3.27
   ATP [cytosol] + H2O [cytosol] + Phosphate [extracellular space] → ADP [cytosol] + H+ [cytosol] + 2 Phosphate [cytosol]
   Genes: pstC [b3727] and pstA [b3726] and pstB [b3725] and pstS [b3728]

124. Phosphate reversible transport via symport
   H+ [extracellular space] + Phosphate [extracellular space] ⇌ H+ [cytosol] + Phosphate [cytosol]
   Genes: pitA [b3493] or pitB [b2987]

125. Pantothenate sodium symporter
   Sodium [extracellular space] + (R)-Pantothenate [extracellular space] → Sodium [cytosol] + (R)-Pantothenate [cytosol]
   Genes: panF [b3258]

126. L-proline transport via ABC system
   ATP [cytosol] + H2O [cytosol] + L-Proline [extracellular space] → ADP [cytosol] + H+ [cytosol] + Phosphate [cytosol] + L-Proline [cytosol]
   Genes: proW [b2678] and proV [b2677] and proX [b2679]

127. L proline reversible transport via proton symport
   H+ [extracellular space] + L-Proline [extracellular space] ⇌ H+ [cytosol] + L-Proline [cytosol]
   Genes: proP [b4111]

128. Na+/Proline-L symporter
   Sodium [extracellular space] + L-Proline [extracellular space] → Sodium [cytosol] + L-Proline [cytosol]
   Genes: putP [b1015]

129. Putrescine transport via ABC system, EC 3.6.3.31
   ATP [cytosol] + H2O [cytosol] + Putrescine [extracellular space] → ADP [cytosol] + H+ [cytosol] + Phosphate [cytosol] + Putrescine [cytosol]
   Genes: (potH [b0856] and potF [b0854] and potG [b0855] and potI [b0857]) or (potC [b1124] and potA [b1126] and potB [b1125] and potD [b1123]) or (ydcU [b1442] and ydcS [b1440] and ydcT [b1441] and ydcV [b1443])

130. Putrescine/ornithine antiporter
   Ornithine [cytosol] + Putrescine [extracellular space] ⇌ Ornithine [extracellular space] + Putrescine [cytosol]
   Genes: potE [b0692]

131. Ornithine transport via ABC system, EC 3.6.3.21
   ATP [cytosol] + H2O [cytosol] + Ornithine [extracellular space] → ADP [cytosol] + H+ [cytosol] + Ornithine [cytosol] + Phosphate [cytosol]
   Genes: hisP [b2306] and argT [b2310] and hisM [b2307] and hisQ [b2308]

132. Putrescine transport in via proton symport, reversible
   H+ [extracellular space] + Putrescine [extracellular space] ⇌ H+ [cytosol] + Putrescine [cytosol]
   Genes: potE [b0692]

133. D-ribose transport via ABC system, EC 3.6.3.17
   ATP [cytosol] + H2O [cytosol] + D-Ribose [extracellular space] → ADP [cytosol] + H+ [cytosol] + Phosphate [cytosol] + D-Ribose [cytosol]
   Genes: (ytfR [b4229] and ytfQ [b4227] and yjfF [b4231] and ytfR [b4228] and ytfT [b4230]) or (rbsC [b3750] and rbsA [b3749] and rbsB [b3751] and rbsD [b3748])

134. L rhamnose transport via proton symport
   H+ [extracellular space] + L-Rhamnose [extracellular space] → H+ [cytosol] + L-Rhamnose [cytosol]
   Genes: rhaT [b3907]

135. D sorbitol transport via PEPPyr PTS
   Phosphoenolpyruvate [cytosol] + D-Sorbitol [extracellular space] → Pyruvate [cytosol] + D-Sorbitol 6-phosphate [cytosol]
   Genes: srlB [b2704] and ptsI [b2416] and ptsH [b2415] and srlA [b2702] and srlE [b2703]

136. L serine reversible transport via proton symport
   H+ [extracellular space] + L-Serine [extracellular space] ⇌ H+ [cytosol] + L-Serine [cytosol]
   Genes: sdaC [b2796] or tdcC [b3116]

137. L serine via sodium symport
   Sodium [extracellular space] + L-Serine [extracellular space] → Sodium [cytosol] + L-Serine [cytosol]
   Genes: sstT [b3089]

138. Spermidine transport via ABC system, EC 3.6.3.31
   ATP [cytosol] + H2O [cytosol] + Spermidine [extracellular space] → ADP [cytosol] + H+ [cytosol] + Phosphate [cytosol] + Spermidine [cytosol]
   Genes: (potC [b1124] and potA [b1126] and potB [b1125] and potD [b1123]) or (ydcU [b1442] and ydcS [b1440] and ydcT [b1441] and ydcV [b1443])

139. Sucrose transport via PEP:Pyr PTS
   Phosphoenolpyruvate [cytosol] + Sucrose [extracellular space] → Pyruvate [cytosol] + Sucrose 6-phosphate [cytosol]
   Genes: ptsI [b2416] and crr [b2417] and ptsH [b2415] and murP [b2429]

140. Sulfate transport via ABC system, EC 3.6.3.25
   ATP [cytosol] + H2O [cytosol] + Sulfate [extracellular space] → ADP [cytosol] + H+ [cytosol] + Phosphate [cytosol] + Sulfate [cytosol]
   Genes: (cysZ [b2413] and cysU [b2424] and cysA [b2422] and cysW [b2423] and sbp [b3917]) or (cysU [b2424] and cysA [b2422] and cysP [b2425] and cysW [b2423])

141. Taurine transport via ABC system, EC 3.6.3.36
   ATP [cytosol] + H2O [cytosol] + Taurine [extracellular space] → ADP [cytosol] + H+ [cytosol] + Phosphate [cytosol] + Taurine [cytosol]
   Genes: tauB [b0366] and tauA [b0365] and tauC [b0367]

142. Thymidine transport in via proton symport
   H+ [extracellular space] + Thymidine [extracellular space] → H+ [cytosol] + Thymidine [cytosol]
   Genes: nupG [b2964] or nupC [b2393]

143. Thymidine transport in via proton symport
   H+ [extracellular space] + Thymidine [extracellular space] ⇌ H+ [cytosol] + Thymidine [cytosol]
   Genes: xapB [b2406]

144. Thiamine transport via ABC system
   ATP [cytosol] + H2O [cytosol] + Thiamin [extracellular space] → ADP [cytosol] + H+ [cytosol] + Phosphate [cytosol] + Thiamin [cytosol]
   Genes: thiP [b0067] and thiB [b0068] and thiQ [b0066]

145. L threonine transport via ABC system
   ATP [cytosol] + H2O [cytosol] + L-Threonine [extracellular space] → ADP [cytosol] + H+ [cytosol] + Phosphate [cytosol] + L-Threonine [cytosol]
   Genes: livJ [b3460] and livG [b3455] and livF [b3454] and livH [b3457] and livM [b3456]

146. L threonine reversible transport via proton symport
   H+ [extracellular space] + L-Threonine [extracellular space] ⇌ H+ [cytosol] + L-Threonine [cytosol]
   Genes: tdcC [b3116]

147. L threonine via sodium symport
   Sodium [extracellular space] + L-Threonine [extracellular space] → Sodium [cytosol] + L-Threonine [cytosol]
   Genes: sstT [b3089]

148. Trehalose transport via PEP:Pyr PTS, EC 2.7.1.69
   Phosphoenolpyruvate [cytosol] + Trehalose [extracellular space] → Pyruvate [cytosol] + Alpha,alpha'-Trehalose 6-phosphate [cytosol]
   Genes: ptsI [b2416] and crr [b2417] and ptsH [b2415] and treB [b4240]

149. L tryptophan reversible transport via proton symport
   H+ [extracellular space] + L-Tryptophan [extracellular space] ⇌ H+ [cytosol] + L-Tryptophan [cytosol]
   Genes: aroP [b0112] or tnaB [b3709] or mtr [b3161]

150. Thiosulfate transport via ABC system, EC 3.6.3.25
   ATP [cytosol] + H2O [cytosol] + Thiosulfate [extracellular space] → ADP [cytosol] + H+ [cytosol] + Phosphate [cytosol] + Thiosulfate [cytosol]
   Genes: (cysW [b2423] and cysA [b2422] and cysU [b2424] and sbp [b3917]) or (cysU [b2424] and cysA [b2422] and cysP [b2425] and cysW [b2423])

151. Tetradecanoate transport via proton symport
   H+ [extracellular space] + Tetradecanoate (n-C14:0) [extracellular space] → H+ [cytosol] + Tetradecanoate (n-C14:0) [cytosol]
   Genes: fadL [b2344]

152. L tyrosine reversible transport via proton symport
   H+ [extracellular space] + L-Tyrosine [extracellular space] ⇌ H+ [cytosol] + L-Tyrosine [cytosol]
   Genes: pheP [b0576] or tyrP [b1907] or aroP [b0112]

153. Uracil transport in via proton symport
   H+ [extracellular space] + Uracil [extracellular space] → H+ [cytosol] + Uracil [cytosol]
   Genes: uraA [b2497]

154. Uracil transport in via proton symport
   H+ [extracellular space] + Uracil [extracellular space] ⇌ H+ [cytosol] + Uracil [cytosol]
   Genes: rutG [b1006]

155. Urea transport via facilitate diffusion
   Urea [extracellular space] ⇌ Urea [cytosol]
   Genes: glpF [b3927]

156. Uridine transport in via proton symport
   H+ [extracellular space] + Uridine [extracellular space] → H+ [cytosol] + Uridine [cytosol]
   Genes: nupG [b2964] or nupC [b2393]

157. Uridine transport in via proton symport
   H+ [extracellular space] + Uridine [extracellular space] ⇌ H+ [cytosol] + Uridine [cytosol]
   Genes: xapB [b2406]

158. L-valine transport via ABC system
   ATP [cytosol] + H2O [cytosol] + L-Valine [extracellular space] → ADP [cytosol] + H+ [cytosol] + Phosphate [cytosol] + L-Valine [cytosol]
   Genes: livJ [b3460] and livG [b3455] and livF [b3454] and livH [b3457] and livM [b3456]

159. L valine reversible transport via proton symport
   H+ [extracellular space] + L-Valine [extracellular space] ⇌ H+ [cytosol] + L-Valine [cytosol]
   Genes: brnQ [b0401]

160. Xanthine reversible transport
   Xanthine [extracellular space] ⇌ Xanthine [cytosol]

161. Xanthosine transport in via proton symport
   H+ [extracellular space] + Xanthosine [extracellular space] ⇌ H+ [cytosol] + Xanthosine [cytosol]
   Genes: xapB [b2406]

162. D-xylose transport via ABC system
   ATP [cytosol] + H2O [cytosol] + D-Xylose [extracellular space] → ADP [cytosol] + H+ [cytosol] + Phosphate [cytosol] + D-Xylose [cytosol]
   Genes: xylG [b3567] and xylF [b3566] and xylH [b3568]

163. D xylose transport in via proton symport
   H+ [extracellular space] + D-Xylose [extracellular space] → H+ [cytosol] + D-Xylose [cytosol]
   Genes: xylE [b4031]

164. Nitrite transport in via proton symport, reversible
   H+ [extracellular space] + Nitrite [extracellular space] ⇌ H+ [cytosol] + Nitrite [cytosol]
   Genes: narK [b1223] or nirC [b3367]

165. Nitrate transport in via nitrite antiport
   Nitrite [cytosol] + Nitrate [extracellular space] → Nitrite [extracellular space] + Nitrate [cytosol]
   Genes: narK [b1223] or narU [b1469]